One subsystem of KBase model GCF_000266905.1, a genome-scale metabolic model of Mycolicibacterium chubuense NBB4: 17 reactions and 65 genes.
The model file names no subsystems; reactions are grouped by the subsystem or pathway that their identifiers have in BiGG, VMH, KEGG or MetaCyc, so a group may be only a fragment of its pathway.

reaction | equation | compartment | EC | gene rule | PMID
(S)-3-Hydroxyhexadecanoyl-CoA:NAD+ oxidoreductase | NAD + (S)-3-Hydroxyhexadecanoyl-CoA ⇌ NADH + H+ + 3-Oxopalmitoyl-CoA | cytosol | 1.1.1.211, 1.1.1.35 | MYCCH_RS02840 and MYCCH_RS18110 and MYCCH_RS21705 | -
myristoyl-CoA:acetylCoA C-myristoyltransferase | Acetyl-CoA + Myristoyl-CoA ⇌ CoA + 3-Oxopalmitoyl-CoA | cytosol | 2.3.1.155, 2.3.1.16 | MYCCH_RS21710 or (MYCCH_RS08410 and MYCCH_RS22790 and MYCCH_RS08470 and MYCCH_RS27300 and MYCCH_RS21165 and MYCCH_RS28810 and MYCCH_RS18380 and MYCCH_RS17670 and MYCCH_RS20105 and MYCCH_RS20040 and MYCCH_RS28395 and MYCCH_RS17860 and MYCCH_RS24040 and MYCCH_RS25345 and MYCCH_RS19600 and MYCCH_RS14445 and MYCCH_RS01110 and MYCCH_RS11500) | -
Hexanoyl-CoA:acetyl-CoA C-acyltransferase | Acetyl-CoA + Hexanoyl-CoA ⇌ CoA + 3-Oxooctanoyl-CoA | cytosol | 2.3.1.16 | MYCCH_RS21710 or (MYCCH_RS08410 and MYCCH_RS08470 and MYCCH_RS22790 and MYCCH_RS27300 and MYCCH_RS21165 and MYCCH_RS28810 and MYCCH_RS18380 and MYCCH_RS17670 and MYCCH_RS20105 and MYCCH_RS20040 and MYCCH_RS28395 and MYCCH_RS17860 and MYCCH_RS24040 and MYCCH_RS25345 and MYCCH_RS19600 and MYCCH_RS14445 and MYCCH_RS01110 and MYCCH_RS11500) | -
(S)-Hydroxyoctanoyl-CoA:NAD+ oxidoreductase | NAD + (S)-Hydroxyoctanoyl-CoA ⇌ NADH + H+ + 3-Oxooctanoyl-CoA | cytosol | 1.1.1.211, 1.1.1.35 | MYCCH_RS02840 and MYCCH_RS18110 and MYCCH_RS21705 | -
(S)-Hydroxydecanoyl-CoA hydro-lyase | (S)-Hydroxydecanoyl-CoA ⇌ H2O + (2E)-Decenoyl-CoA | cytosol | 4.2.1.17, 4.2.1.74 | MYCCH_RS25340 and MYCCH_RS08445 and MYCCH_RS24055 and MYCCH_RS25760 and MYCCH_RS05550 and MYCCH_RS28360 and MYCCH_RS15855 and MYCCH_RS02745 and MYCCH_RS25520 and MYCCH_RS28805 and MYCCH_RS21455 and MYCCH_RS07435 and MYCCH_RS08465 and MYCCH_RS06035 and MYCCH_RS19545 and MYCCH_RS14455 and MYCCH_RS19595 and MYCCH_RS08840 and MYCCH_RS12035 and MYCCH_RS27310 and MYCCH_RS04470 and MYCCH_RS04460 and MYCCH_RS17275 and MYCCH_RS17925 and MYCCH_RS07730 and MYCCH_RS04260 and MYCCH_RS22290 and MYCCH_RS17865 and MYCCH_RS24325 and MYCCH_RS08450 and MYCCH_RS08480 and MYCCH_RS18120 and MYCCH_RS22420 and MYCCH_RS21425 and MYCCH_RS10045 and MYCCH_RS13885 and MYCCH_RS08495 | -
(S)-3-Hydroxydodecanoyl-CoA hydro-lyase | (S)-3-Hydroxydodecanoyl-CoA ⇌ H2O + (2E)-Dodecenoyl-CoA | cytosol | 4.2.1.17, 4.2.1.74 | MYCCH_RS25340 and MYCCH_RS24055 and MYCCH_RS08445 and MYCCH_RS05550 and MYCCH_RS28360 and MYCCH_RS25760 and MYCCH_RS15855 and MYCCH_RS25520 and MYCCH_RS02745 and MYCCH_RS28805 and MYCCH_RS21455 and MYCCH_RS07435 and MYCCH_RS19545 and MYCCH_RS06035 and MYCCH_RS08465 and MYCCH_RS14455 and MYCCH_RS08840 and MYCCH_RS19595 and MYCCH_RS12035 and MYCCH_RS27310 and MYCCH_RS04470 and MYCCH_RS04460 and MYCCH_RS13885 and MYCCH_RS17275 and MYCCH_RS17925 and MYCCH_RS07730 and MYCCH_RS04260 and MYCCH_RS22290 and MYCCH_RS17865 and MYCCH_RS24325 and MYCCH_RS08450 and MYCCH_RS18120 and MYCCH_RS22420 and MYCCH_RS21425 and MYCCH_RS10045 and MYCCH_RS08480 and MYCCH_RS08495 | -
(S)-3-Hydroxytetradecanoyl-CoA:NAD+ oxidoreductase | NAD + (S)-3-Hydroxytetradecanoyl-CoA ⇌ NADH + H+ + 3-Oxotetradecanoyl-CoA | cytosol | 1.1.1.211, 1.1.1.35 | MYCCH_RS02840 and MYCCH_RS18110 and MYCCH_RS21705 | -
Lauroyl-CoA:acetyl-CoA C-acyltransferase | Acetyl-CoA + Lauroyl-CoA ⇌ CoA + 3-Oxotetradecanoyl-CoA | cytosol | 2.3.1.16 | MYCCH_RS21710 or (MYCCH_RS08470 and MYCCH_RS22790 and MYCCH_RS08410 and MYCCH_RS27300 and MYCCH_RS21165 and MYCCH_RS28810 and MYCCH_RS18380 and MYCCH_RS17670 and MYCCH_RS17860 and MYCCH_RS11500 and MYCCH_RS14445 and MYCCH_RS28395 and MYCCH_RS20040 and MYCCH_RS19600 and MYCCH_RS24040 and MYCCH_RS25345 and MYCCH_RS01110 and MYCCH_RS20105) | -
(S)-3-Hydroxyhexadecanoyl-CoA hydro-lyase | (S)-3-Hydroxyhexadecanoyl-CoA ⇌ H2O + (2E)-Hexadecenoyl-CoA | cytosol | 4.2.1.17, 4.2.1.74 | MYCCH_RS25340 and MYCCH_RS24055 and MYCCH_RS08445 and MYCCH_RS05550 and MYCCH_RS28360 and MYCCH_RS25760 and MYCCH_RS15855 and MYCCH_RS25520 and MYCCH_RS02745 and MYCCH_RS28805 and MYCCH_RS21455 and MYCCH_RS07435 and MYCCH_RS19545 and MYCCH_RS06035 and MYCCH_RS08465 and MYCCH_RS14455 and MYCCH_RS08840 and MYCCH_RS19595 and MYCCH_RS12035 and MYCCH_RS27310 and MYCCH_RS04470 and MYCCH_RS04460 and MYCCH_RS13885 and MYCCH_RS17275 and MYCCH_RS17925 and MYCCH_RS07730 and MYCCH_RS04260 and MYCCH_RS22290 and MYCCH_RS17865 and MYCCH_RS24325 and MYCCH_RS08450 and MYCCH_RS18120 and MYCCH_RS22420 and MYCCH_RS21425 and MYCCH_RS10045 and MYCCH_RS08480 and MYCCH_RS08495 | -
(S)-Hydroxydecanoyl-CoA:NAD+ oxidoreductase | NAD + (S)-Hydroxydecanoyl-CoA ⇌ NADH + H+ + 3-Oxodecanoyl-CoA | cytosol | 1.1.1.211, 1.1.1.35 | MYCCH_RS02840 and MYCCH_RS18110 and MYCCH_RS21705 | -
Octanoyl-CoA:acetyl-CoA C-acyltransferase | Acetyl-CoA + Octanoyl-CoA ⇌ CoA + 3-Oxodecanoyl-CoA | cytosol | 2.3.1.16 | MYCCH_RS21710 or (MYCCH_RS08470 and MYCCH_RS22790 and MYCCH_RS08410 and MYCCH_RS27300 and MYCCH_RS21165 and MYCCH_RS28810 and MYCCH_RS18380 and MYCCH_RS17670 and MYCCH_RS17860 and MYCCH_RS11500 and MYCCH_RS14445 and MYCCH_RS28395 and MYCCH_RS20040 and MYCCH_RS19600 and MYCCH_RS24040 and MYCCH_RS25345 and MYCCH_RS01110 and MYCCH_RS20105) | -
(S)-Hydroxyoctanoyl-CoA hydro-lyase | (S)-Hydroxyoctanoyl-CoA ⇌ H2O + (2E)-Octenoyl-CoA | cytosol | 4.2.1.17, 4.2.1.74 | MYCCH_RS24055 and MYCCH_RS08445 and MYCCH_RS25340 and MYCCH_RS25760 and MYCCH_RS28360 and MYCCH_RS05550 and MYCCH_RS15855 and MYCCH_RS02745 and MYCCH_RS25520 and MYCCH_RS28805 and MYCCH_RS21455 and MYCCH_RS07435 and MYCCH_RS08465 and MYCCH_RS06035 and MYCCH_RS19545 and MYCCH_RS14455 and MYCCH_RS08840 and MYCCH_RS19595 and MYCCH_RS12035 and MYCCH_RS27310 and MYCCH_RS04460 and MYCCH_RS04470 and MYCCH_RS17275 and MYCCH_RS17925 and MYCCH_RS07730 and MYCCH_RS04260 and MYCCH_RS22290 and MYCCH_RS17865 and MYCCH_RS24325 and MYCCH_RS08450 and MYCCH_RS08480 and MYCCH_RS18120 and MYCCH_RS22420 and MYCCH_RS10045 and MYCCH_RS21425 and MYCCH_RS13885 and MYCCH_RS08495 | -
Decanoyl-CoA:acetyl-CoA C-acyltransferase | Acetyl-CoA + Decanoyl-CoA ⇌ CoA + 3-Oxododecanoyl-CoA | cytosol | 2.3.1.16 | MYCCH_RS21710 or (MYCCH_RS08470 and MYCCH_RS22790 and MYCCH_RS08410 and MYCCH_RS27300 and MYCCH_RS21165 and MYCCH_RS28810 and MYCCH_RS18380 and MYCCH_RS17670 and MYCCH_RS17860 and MYCCH_RS11500 and MYCCH_RS14445 and MYCCH_RS20040 and MYCCH_RS28395 and MYCCH_RS19600 and MYCCH_RS24040 and MYCCH_RS25345 and MYCCH_RS01110 and MYCCH_RS20105) | -
(S)-3-Hydroxydodecanoyl-CoA:NAD+ oxidoreductase | NAD + (S)-3-Hydroxydodecanoyl-CoA ⇌ NADH + H+ + 3-Oxododecanoyl-CoA | cytosol | 1.1.1.211, 1.1.1.35 | MYCCH_RS18110 and MYCCH_RS02840 and MYCCH_RS21705 | -
(S)-Hydroxyhexanoyl-CoA:NAD+ oxidoreductase | NAD + (S)-Hydroxyhexanoyl-CoA ⇌ NADH + H+ + 3-Oxohexanoyl-CoA | cytosol | 1.1.1.211, 1.1.1.35 | MYCCH_RS18110 and MYCCH_RS02840 and MYCCH_RS21705 | -
butanoyl-CoA:acetyl-CoA C-butanoyltransferase | Acetyl-CoA + Butyryl-CoA ⇌ CoA + 3-Oxohexanoyl-CoA | cytosol | 2.3.1.16, 2.3.1.9 | MYCCH_RS21710 or (MYCCH_RS08410 and MYCCH_RS08470 and MYCCH_RS22790 and MYCCH_RS27300 and MYCCH_RS21165 and MYCCH_RS28810 and MYCCH_RS18380 and MYCCH_RS17670 and MYCCH_RS20105 and MYCCH_RS20040 and MYCCH_RS28395 and MYCCH_RS17860 and MYCCH_RS24040 and MYCCH_RS25345 and MYCCH_RS19600 and MYCCH_RS14445 and MYCCH_RS01110 and MYCCH_RS11500) or (MYCCH_RS08410 and MYCCH_RS22790 and MYCCH_RS08470 and MYCCH_RS27300 and MYCCH_RS01385 and MYCCH_RS28810 and MYCCH_RS18380 and MYCCH_RS22450 and MYCCH_RS20040 and MYCCH_RS28395 and MYCCH_RS20865 and MYCCH_RS13760 and MYCCH_RS17860 and MYCCH_RS24040 and MYCCH_RS25345 and MYCCH_RS19600 and MYCCH_RS05320 and MYCCH_RS01110 and MYCCH_RS17560 and MYCCH_RS11500) | -
(S)-3-Hydroxytetradecanoyl-CoA hydro-lyase | (S)-3-Hydroxytetradecanoyl-CoA ⇌ H2O + (2E)-Tetradecenoyl-CoA | cytosol | 4.2.1.17, 4.2.1.74 | MYCCH_RS25340 and MYCCH_RS24055 and MYCCH_RS08445 and MYCCH_RS05550 and MYCCH_RS28360 and MYCCH_RS25760 and MYCCH_RS15855 and MYCCH_RS25520 and MYCCH_RS02745 and MYCCH_RS28805 and MYCCH_RS21455 and MYCCH_RS07435 and MYCCH_RS19545 and MYCCH_RS06035 and MYCCH_RS08465 and MYCCH_RS14455 and MYCCH_RS08840 and MYCCH_RS19595 and MYCCH_RS12035 and MYCCH_RS27310 and MYCCH_RS04470 and MYCCH_RS04460 and MYCCH_RS13885 and MYCCH_RS17275 and MYCCH_RS17925 and MYCCH_RS07730 and MYCCH_RS04260 and MYCCH_RS22290 and MYCCH_RS17865 and MYCCH_RS24325 and MYCCH_RS08450 and MYCCH_RS18120 and MYCCH_RS22420 and MYCCH_RS21425 and MYCCH_RS10045 and MYCCH_RS08480 and MYCCH_RS08495 | -

Subsystem: Fatty acid elongation